Propanoate metabolism in Fusobacterium vincentii ChDC F8
Subsystem of 1307427.5 (emmamglass/Bacterial_Pathogens_GENRE_Database), a genome-scale metabolic model of Fusobacterium vincentii ChDC F8. It holds 7 reactions and 10 genes.
The model file names no subsystems; reactions are grouped by the subsystem or pathway that their identifiers have in BiGG, VMH, KEGG or MetaCyc, so a group may be only a fragment of its pathway.
Identifiers like fnc:HMPREF0946_01605 are KEGG genes, often of other species, which seem to stand in for this genome's matching genes.

1. Acetoacetyl-CoA:acetate CoA-transferase, EC 2.8.3.-, 2.8.3.8
   Acetate + Acetoacetyl-CoA ⇌ Acetyl-CoA + Acetoacetate  (cytosol)
   Genes: fnc:HMPREF0946_01605 or fnc:HMPREF0946_01604

2. Lactoyl-CoA hydro-lyase, EC 4.2.1.54
   Lactoyl-CoA ⇌ Acrylyl-CoA + H2O  (cytosol)
   Genes: cbn:CbC4_1682 or dmi:Desmer_1800

3. ATP:propanoate phosphotransferase, EC 2.7.2.1, 2.7.2.15
   Propionate + ATP ⇌ ADP + Propionyl phosphate  (cytosol)
   Genes: fnc:HMPREF0946_00617

4. PTAALT-RXN, EC 2.3.1.-, 2.3.1.222, 2.3.1.8
   Propionyl-CoA + Phosphate ⇌ Propionyl phosphate + CoA  (cytosol)
   Genes: fnc:HMPREF0946_00618 or rtg:NCTC13098_06494

5. 2-Hydroxybutyrate:NAD+ oxidoreductase, EC 1.1.1.27
   2-Hydroxybutyrate + NAD ⇌ NADH + H+ + 2-Oxobutyrate  (cytosol)
   Genes: fnc:HMPREF0946_00615

6. 2-Oxobutanoate formate lyase, EC 2.3.1.-, 2.3.1.54
   CoA + 2-Oxobutyrate ⇌ Formate + Propionyl-CoA  (cytosol)
   Genes: fnc:HMPREF0946_01047

7. Propane-1,3-diol:NAD+ 1-oxidoreductase, EC 1.1.1.1, 1.1.1.202
   Propanal + NADH + H+ ⇌ Optal + NAD  (cytosol)
   Genes: fpei:C4N17_07375